SRR9274987.asm1 (Gibbons-Lab/2021_microbiome_course_data): Glycerophospholipid metabolism
Organism: an organism or community that the file does not name
95 reactions and 10 genes.
The model file names no subsystems; reactions are grouped by the subsystem or pathway that their identifiers have in BiGG, VMH, KEGG or MetaCyc, so a group may be only a fragment of its pathway.

1. 2-acyl-glycerophospho-ethanolamine acyltransferase (n-C14:0) (2AGPEAT140)
   2-Acyl-sn-glycero-3-phosphoethanolamine (n-C14:0) + ATP + Tetradecanoate (n-C14:0) -> AMP + Phosphatidylethanolamine (ditetradecanoyl, n-C14:0) + Diphosphate  (cytosol)
   Genes: k141_18_94
   MetaNetX MNXR94758

2. 2-acyl-glycerophospho-ethanolamine acyltransferase (n-C16:0) (2AGPEAT160), EC 2.3.1.40
   2-Acyl-sn-glycero-3-phosphoethanolamine (n-C16:0) + ATP + Hexadecanoate (n-C16:0) -> AMP + Phosphatidylethanolamine (dihexadecanoyl, n-C16:0) + Diphosphate  (cytosol)
   Genes: k141_18_94
   MetaNetX MNXR94760

3. 2-acyl-glycerophospho-ethanolamine acyltransferase (n-C18:0) (2AGPEAT180), EC 2.3.1.40
   2-Acyl-sn-glycero-3-phosphoethanolamine (n-C18:0) + ATP + Octadecanoate (n-C18:0) -> AMP + Phosphatidylethanolamine (dioctadecanoyl, n-C18:0) + Diphosphate  (cytosol)
   Genes: k141_18_94
   MetaNetX MNXR94762

4. 2-acyl-glycerophospho-ethanolamine acyltransferase (n-C18:1) (2AGPEAT181)
   2-Acyl-sn-glycero-3-phosphoethanolamine (n-C18:1) + ATP + Octadecenoate (n-C18:1) -> AMP + Phosphatidylethanolamine (dioctadec-11-enoyl, n-C18:1) + Diphosphate  (cytosol)
   Genes: k141_18_94
   MetaNetX MNXR94763

5. 2-acyl-glycerophospho-glycerol acyltransferase (n-C14:0) (2AGPGAT140)
   2-Acyl-sn-glycero-3-phosphoglycerol (n-C14:0) + ATP + Tetradecanoate (n-C14:0) -> AMP + Phosphatidylglycerol (ditetradecanoyl, n-C14:0) + Diphosphate  (cytosol)
   Genes: k141_18_94
   MetaNetX MNXR94772

6. 2-acyl-glycerophospho-glycerol acyltransferase (n-C16:0) (2AGPGAT160)
   2-Acyl-sn-glycero-3-phosphoglycerol (n-C16:0) + ATP + Hexadecanoate (n-C16:0) -> AMP + Phosphatidylglycerol (dihexadecanoyl, n-C16:0) + Diphosphate  (cytosol)
   Genes: k141_18_94
   MetaNetX MNXR94774

7. Cardiolipin synthase (n-C16:0) (CLPNS160)
   2 Phosphatidylglycerol (dihexadecanoyl, n-C16:0) <-> Cardiolipin (tetrahexadecanoyl, n-C16:0) + Glycerol  (cytosol)
   MetaNetX MNXR96784

8. CLS
   CDP-1,2-dihexadecanoylglycerol + Phosphatidylglycerol (dihexadecanoyl, n-C16:0) <-> Cardiolipin (tetrahexadecanoyl, n-C16:0) + CMP + H+  (cytosol)

9. 2-acyl-glycerophospho-glycerol acyltransferase (n-C18:0) (2AGPGAT180)
   2-Acyl-sn-glycero-3-phosphoglycerol (n-C18:0) + ATP + Octadecanoate (n-C18:0) -> AMP + Phosphatidylglycerol (dioctadecanoyl, n-C18:0) + Diphosphate  (cytosol)
   Genes: k141_18_94
   MetaNetX MNXR94776

10. 2-acyl-glycerophospho-glycerol acyltransferase (n-C18:1) (2AGPGAT181)
   2-Acyl-sn-glycero-3-phosphoglycerol (n-C18:1) + ATP + Octadecenoate (n-C18:1) -> AMP + Phosphatidylglycerol (dioctadec-11-enoyl, n-C18:1) + Diphosphate  (cytosol)
   Genes: k141_18_94
   MetaNetX MNXR94777

11. Acyl-(acyl carrier protein):phosphate acyltransferase (C12:0) (ACPPAT120)
   Dodecanoyl-ACP (n-C12:0ACP) + H+ + Phosphate -> Acyl carrier protein + Dodecanoly-phosphate (n-C12:0)  (cytosol)
   MetaNetX MNXR95395

12. Acylphosphatase (C12:0) (APH120)
   Dodecanoly-phosphate (n-C12:0) + H2O -> Dodecanoate (n-C12:0) + 2 H+ + Phosphate  (cytosol)
   Genes: k141_2_38
   MetaNetX MNXR95876

13. 2-acyl-glycerophospho-ethanolamine acyltransferase (n-C12:0) (2AGPEAT120)
   2-Acyl-sn-glycero-3-phosphoethanolamine (n-C12:0) + ATP + Dodecanoate (n-C12:0) -> AMP + Phosphatidylethanolamine (didodecanoyl, n-C12:0) + Diphosphate  (cytosol)
   Genes: k141_18_94
   MetaNetX MNXR94757

14. 2-acyl-glycerophospho-glycerol acyltransferase (n-C12:0) (2AGPGAT120)
   2-Acyl-sn-glycero-3-phosphoglycerol (n-C12:0) + ATP + Dodecanoate (n-C12:0) -> AMP + Phosphatidylglycerol (didodecanoyl, n-C12:0) + Diphosphate  (cytosol)
   Genes: k141_18_94
   MetaNetX MNXR94771

15. Acyl-(acyl carrier protein):phosphate acyltransferase (C14:1) (ACPPAT141)
   H+ + Phosphate + Cis-tetradec-7-enoyl-[acyl-carrier protein] (n-C14:1) -> Acyl carrier protein + Tetradecanoyl-phosphate (n-C14:1)  (cytosol)
   MetaNetX MNXR95397

16. Acylphosphatase (C14:1) (APH141)
   H2O + Tetradecanoyl-phosphate (n-C14:1) -> 2 H+ + Phosphate + Tetradecenoate (n-C14:1)  (cytosol)
   Genes: k141_2_38
   MetaNetX MNXR95878

17. 2-acyl-glycerophospho-ethanolamine acyltransferase (n-C14:1) (2AGPEAT141)
   2-Acyl-sn-glycero-3-phosphoethanolamine (n-C14:1) + ATP + Tetradecenoate (n-C14:1) -> AMP + Phosphatidylethanolamine (ditetradec-7-enoyl, n-C14:1) + Diphosphate  (cytosol)
   Genes: k141_18_94
   MetaNetX MNXR94759

18. 2-acyl-glycerophospho-glycerol acyltransferase (n-C14:1) (2AGPGAT141)
   2-Acyl-sn-glycero-3-phosphoglycerol (n-C14:1) + ATP + Tetradecenoate (n-C14:1) -> AMP + Phosphatidylglycerol (ditetradec-7-enoyl, n-C14:1) + Diphosphate  (cytosol)
   Genes: k141_18_94
   MetaNetX MNXR94773

19. Acyl-(acyl carrier protein):phosphate acyltransferase (C16:1) (ACPPAT161)
   H+ + Cis-hexadec-9-enoyl-[acyl-carrier protein] (n-C16:1) + Phosphate -> Acyl carrier protein + Hexadecanoyl-phosphate (n-C16:1)  (cytosol)
   MetaNetX MNXR95399

20. Acylphosphatase (C16:1) (APH161)
   H2O + Hexadecanoyl-phosphate (n-C16:1) -> 2 H+ + Hexadecenoate (n-C16:1) + Phosphate  (cytosol)
   Genes: k141_2_38
   MetaNetX MNXR95880

21. 2-acyl-glycerophospho-ethanolamine acyltransferase (n-C16:1) (2AGPEAT161)
   2-Acyl-sn-glycero-3-phosphoethanolamine (n-C16:1) + ATP + Hexadecenoate (n-C16:1) -> AMP + Phosphatidylethanolamine (dihexadec-9enoyl, n-C16:1) + Diphosphate  (cytosol)
   Genes: k141_18_94
   MetaNetX MNXR94761

22. 2-acyl-glycerophospho-glycerol acyltransferase (n-C16:1) (2AGPGAT161)
   2-Acyl-sn-glycero-3-phosphoglycerol (n-C16:1) + ATP + Hexadecenoate (n-C16:1) -> AMP + Phosphatidylglycerol (dihexadec-9-enoyl, n-C16:1) + Diphosphate  (cytosol)
   Genes: k141_18_94
   MetaNetX MNXR94775

23. Aldose reductase (acetol) (ALR4x)
   Acetol cytosol + H+ + NADH -> (R)-Propane-1,2-diol + NAD+  (cytosol)
   Genes: k141_23_15
   MetaNetX MNXR95790

24. Diacylglycerol kinase (n-C14:0) (DAGK140)
   1,2-Diacyl-sn-glycerol (ditetradecanoyl, n-C14:0) + ATP -> ADP + H+ + 1,2-ditetradecanoyl-sn-glycerol 3-phosphate  (cytosol)
   MetaNetX MNXR97092

25. CDP-diacylglycerol synthetase (n-C14:0) (DASYN140), EC 2.7.7.41
   CTP + H+ + 1,2-ditetradecanoyl-sn-glycerol 3-phosphate -> CDP-1,2-ditetradecanoylglycerol + Diphosphate  (cytosol)
   Genes: k141_22_14
   MetaNetX MNXR97155

26. Phosphatidylglycerol synthase (n-C14:0) (PGSA140)
   CDP-1,2-ditetradecanoylglycerol + Glycerol 3-phosphate -> CMP + H+ + Phosphatidylglycerophosphate (ditetradecanoyl, n-C14:0)  (cytosol)
   Genes: k141_32_3 or k141_70_17
   MetaNetX MNXR102590

27. Diacylglycerol kinase (n-C14:1) (DAGK141)
   1,2-Diacyl-sn-glycerol (ditetradec-7-enoyl, n-C14:1) + ATP -> ADP + H+ + 1,2-ditetradec-7-enoyl-sn-glycerol 3-phosphate  (cytosol)
   MetaNetX MNXR97093

28. CDP-diacylglycerol synthetase (n-C14:1) (DASYN141), EC 2.7.7.41
   CTP + H+ + 1,2-ditetradec-7-enoyl-sn-glycerol 3-phosphate -> CDP-1,2-ditetradec-7-enoylglycerol + Diphosphate  (cytosol)
   Genes: k141_22_14
   MetaNetX MNXR97156

29. Phosphatidylglycerol synthase (n-C14:1) (PGSA141)
   CDP-1,2-ditetradec-7-enoylglycerol + Glycerol 3-phosphate -> CMP + H+ + Phosphatidylglycerophosphate (ditetradec-7-enoyl, n-C14:1)  (cytosol)
   Genes: k141_32_3 or k141_70_17
   MetaNetX MNXR102591

30. Diacylglycerol kinase (n-C16:0) (DAGK160), EC 2.7.1.107
   1,2-Diacyl-sn-glycerol (dihexadecanoyl, n-C16:0) + ATP -> ADP + H+ + 1,2-dihexadecanoyl-sn-glycerol 3-phosphate  (cytosol)
   Genes: k141_57_53
   MetaNetX MNXR97094

31. CDP-diacylglycerol synthetase (n-C16:0) (DASYN160), EC 2.7.7.41
   CTP + H+ + 1,2-dihexadecanoyl-sn-glycerol 3-phosphate -> CDP-1,2-dihexadecanoylglycerol + Diphosphate  (cytosol)
   Genes: k141_22_14
   MetaNetX MNXR97157

32. CDPPT160
   CDP-1,2-dihexadecanoylglycerol + Myo-Inositol -> CMP + H+ + Phosphatidyl 1D myo inositol  (cytosol)
   MetaNetX MNXR96560

33. Phosphatidylglycerol synthase (n-C16:0) (PGSA160), EC 2.7.8.5
   CDP-1,2-dihexadecanoylglycerol + Glycerol 3-phosphate -> CMP + H+ + Phosphatidylglycerophosphate (dihexadecanoyl, n-C16:0)  (cytosol)
   Genes: k141_32_3 or k141_70_17
   MetaNetX MNXR102592

34. Diacylglycerol kinase (n-C16:1) (DAGK161)
   1,2-Diacyl-sn-glycerol (dihexadec-9-enoyl, n-C16:1) + ATP -> ADP + H+ + 1,2-dihexadec-9-enoyl-sn-glycerol 3-phosphate  (cytosol)
   MetaNetX MNXR97097

35. CDP-diacylglycerol synthetase (n-C16:1) (DASYN161), EC 2.7.7.41
   CTP + H+ + 1,2-dihexadec-9-enoyl-sn-glycerol 3-phosphate -> CDP-1,2-dihexadec-9-enoylglycerol + Diphosphate  (cytosol)
   Genes: k141_22_14
   MetaNetX MNXR97159

36. Phosphatidylglycerol synthase (n-C16:1) (PGSA161), EC 2.7.8.5
   CDP-1,2-dihexadec-9-enoylglycerol + Glycerol 3-phosphate -> CMP + H+ + Phosphatidylglycerophosphate (dihexadec-9-enoyl, n-C16:1)  (cytosol)
   Genes: k141_32_3 or k141_70_17
   MetaNetX MNXR102594

37. Diacylglycerol kinase (n-C18:0) (DAGK180)
   1,2-Diacyl-sn-glycerol (dioctadecanoyl, n-C18:0) + ATP -> ADP + H+ + 1,2-dioctadecanoyl-sn-glycerol 3-phosphate  (cytosol)
   MetaNetX MNXR97098

38. CDP-diacylglycerol synthetase (n-C18:0) (DASYN180), EC 2.7.7.41
   CTP + H+ + 1,2-dioctadecanoyl-sn-glycerol 3-phosphate -> CDP-1,2-dioctadecanoylglycerol + Diphosphate  (cytosol)
   Genes: k141_22_14
   MetaNetX MNXR97160

39. Phosphatidylglycerol synthase (n-C18:0) (PGSA180), EC 2.7.8.5
   CDP-1,2-dioctadecanoylglycerol + Glycerol 3-phosphate -> CMP + H+ + Phosphatidylglycerophosphate (dioctadecanoyl, n-C18:0)  (cytosol)
   Genes: k141_32_3 or k141_70_17
   MetaNetX MNXR102595

40. Diacylglycerol kinase (n-C18:1) (DAGK181)
   1,2-Diacyl-sn-glycerol (dioctadec-11-enoyl, n-C18:1) + ATP -> ADP + H+ + 1,2-dioctadec-11-enoyl-sn-glycerol 3-phosphate  (cytosol)
   MetaNetX MNXR97100

41. CDP-diacylglycerol synthetase (n-C18:1) (DASYN181), EC 2.7.7.41
   CTP + H+ + 1,2-dioctadec-11-enoyl-sn-glycerol 3-phosphate -> CDP-1,2-dioctadec-11-enoylglycerol + Diphosphate  (cytosol)
   Genes: k141_22_14
   MetaNetX MNXR97161

42. Phosphatidylglycerol synthase (n-C18:1) (PGSA181), EC 2.7.8.5
   CDP-1,2-dioctadec-11-enoylglycerol + Glycerol 3-phosphate -> CMP + H+ + Phosphatidylglycerophosphate (dioctadec-11-enoyl, n-C18:1)  (cytosol)
   Genes: k141_32_3 or k141_70_17
   MetaNetX MNXR102596

43. Glycerol 3 phosphate dehydrogenase  NAD (G3PD1ir), EC 1.1.1.8, 1.1.1.94
   Dihydroxyacetone phosphate + H+ + NADH <-> Glycerol 3-phosphate + NAD+  (cytosol)
   Genes: k141_25_72
   Rhea 11092, 11093; KEGG R00842; MetaNetX MNXR99876

44. Glycerol-3-phosphate acyltransferase (C12:0) (G3PAT120), EC 2.3.1.15
   Dodecanoyl-ACP (n-C12:0ACP) + Glycerol 3-phosphate -> 1-dodecanoyl-sn-glycerol 3-phosphate + Acyl carrier protein  (cytosol)
   MetaNetX MNXR99854

45. 1-tetradecanoyl-sn-glycerol 3-phosphate O-acyltransferase (n-C12:0) (AGPAT120), EC 2.3.1.51
   1-dodecanoyl-sn-glycerol 3-phosphate + Dodecanoyl-ACP (n-C12:0ACP) -> Acyl carrier protein + 1,2-didodecanoyl-sn-glycerol 3-phosphate  (cytosol)
   Genes: k141_32_17
   MetaNetX MNXR95558

46. CDP-diacylglycerol synthetase (n-C12:0) (DASYN120), EC 2.7.7.41
   CTP + H+ + 1,2-didodecanoyl-sn-glycerol 3-phosphate -> CDP-1,2-didodecanoylglycerol + Diphosphate  (cytosol)
   Genes: k141_22_14
   MetaNetX MNXR97154

47. Phosphatidylglycerol synthase (n-C12:0) (PGSA120), EC 2.7.8.5
   CDP-1,2-didodecanoylglycerol + Glycerol 3-phosphate -> CMP + H+ + Phosphatidylglycerophosphate (didodecanoyl, n-C12:0)  (cytosol)
   Genes: k141_32_3 or k141_70_17
   MetaNetX MNXR102589

48. Glycerol-3-phosphate acyltransferase (C14:1) (G3PAT141), EC 2.3.1.15
   Glycerol 3-phosphate + Cis-tetradec-7-enoyl-[acyl-carrier protein] (n-C14:1) -> 1-tetradec-7-enoyl-sn-glycerol 3-phosphate + Acyl carrier protein  (cytosol)
   MetaNetX MNXR99856

49. 1-tetradec-7-enoyl-sn-glycerol 3-phosphate O-acyltransferase (n-C14:1) (AGPAT141), EC 2.3.1.51
   1-tetradec-7-enoyl-sn-glycerol 3-phosphate + Cis-tetradec-7-enoyl-[acyl-carrier protein] (n-C14:1) -> Acyl carrier protein + 1,2-ditetradec-7-enoyl-sn-glycerol 3-phosphate  (cytosol)
   Genes: k141_32_17
   MetaNetX MNXR95560

50. Glycerol-3-phosphate acyltransferase (C16:1) (G3PAT161), EC 2.3.1.15
   Glycerol 3-phosphate + Cis-hexadec-9-enoyl-[acyl-carrier protein] (n-C16:1) -> 1-hexadec-9-enoyl-sn-glycerol 3-phosphate + Acyl carrier protein  (cytosol)
   MetaNetX MNXR99859

51. 1-hexadec-7-enoyl-sn-glycerol 3-phosphate O-acyltransferase (n-C16:1) (AGPAT161), EC 2.3.1.51
   1-hexadec-9-enoyl-sn-glycerol 3-phosphate + Cis-hexadec-9-enoyl-[acyl-carrier protein] (n-C16:1) -> Acyl carrier protein + 1,2-dihexadec-9-enoyl-sn-glycerol 3-phosphate  (cytosol)
   Genes: k141_32_17
   MetaNetX MNXR95564

52. Glycerophosphodiester phosphodiesterase (Glycerophosphocholine) (GPDDA1), EC 3.1.4.2, 3.1.4.46
   Sn-Glycero-3-phosphocholine + H2O -> Choline + Glycerol 3-phosphate + H+  (cytosol)
   Genes: k141_11_16
   Rhea 16061, 16062; KEGG R01030; MetaNetX MNXR100410

53. Glycerophosphodiester phosphodiesterase (Glycerophosphoethanolamine) (GPDDA2), EC 3.1.4.2, 3.1.4.46
   Sn-Glycero-3-phosphoethanolamine + H2O -> Ethanolamine + Glycerol 3-phosphate + H+  (cytosol)
   Genes: k141_11_16
   Rhea 29319, 29320; KEGG R01470; MetaNetX MNXR100411

54. Glycerophosphodiester phosphodiesterase (Glycerophosphoserine) (GPDDA3), EC 3.1.4.46
   Glycerophosphoserine + H2O -> Glycerol 3-phosphate + H+ + L-Serine  (cytosol)
   Genes: k141_11_16
   Rhea 29875, 29876; MetaNetX MNXR100412

55. Glycerophosphodiester phosphodiesterase (Glycerophosphoinositol) (GPDDA5), EC 3.1.4.44
   Sn-Glycero-3-phospho-1-inositol + H2O -> Glycerol 3-phosphate + H+ + Myo-Inositol  (cytosol)
   Genes: k141_11_16
   Rhea 16501, 16502; KEGG R01193; MetaNetX MNXR100414

56. Lysophospholipase L2 (2-acylglycerophosphoglycerol, n-C14:1) (LPLIPAL2G141)
   2-Acyl-sn-glycero-3-phosphoglycerol (n-C14:1) + H2O -> Glycerophosphoglycerol + H+ + Tetradecenoate (n-C14:1)  (cytosol)
   MetaNetX MNXR101192

57. Glycerophosphodiester phosphodiesterase (Glycerophosphoglycerol) (GPDDA4), EC 3.1.4.46
   Glycerophosphoglycerol + H2O -> Glycerol 3-phosphate + Glycerol + H+  (cytosol)
   Genes: k141_11_16
   MetaNetX MNXR100413

58. Lysophospholipase L2 (2-acylglycerophosphoglycerol, n-C16:1) (LPLIPAL2G161)
   2-Acyl-sn-glycero-3-phosphoglycerol (n-C16:1) + H2O -> Glycerophosphoglycerol + H+ + Hexadecenoate (n-C16:1)  (cytosol)
   MetaNetX MNXR101194

59. Phosphatidate phosphatase (periplasmic, n-C14:1) (PAPA141pp)
   H2O + 1,2-ditetradec-7-enoyl-sn-glycerol 3-phosphate -> 1,2-Diacyl-sn-glycerol (ditetradec-7-enoyl, n-C14:1) + Phosphate  (periplasm)
   MetaNetX MNXR102349

60. Phosphatidate phosphatase (periplasmic, n-C16:0) (PAPA160pp), EC 3.1.3.4
   H2O + 1,2-dihexadecanoyl-sn-glycerol 3-phosphate -> 1,2-Diacyl-sn-glycerol (dihexadecanoyl, n-C16:0) + Phosphate  (periplasm)
   MetaNetX MNXR102350

61. Phosphatidate phosphatase (periplasmic, n-C16:1) (PAPA161pp)
   H2O + 1,2-dihexadec-9-enoyl-sn-glycerol 3-phosphate -> 1,2-Diacyl-sn-glycerol (dihexadec-9-enoyl, n-C16:1) + Phosphate  (periplasm)
   MetaNetX MNXR102353

62. Phosphatidylglycerol phosphate phosphatase (periplasm, n-C14:0) (PGPP120pp), EC 3.1.3.27
   H2O + Phosphatidylglycerophosphate (didodecanoyl, n-C12:0) -> Phosphatidylglycerol (didodecanoyl, n-C12:0) + Phosphate  (periplasm)
   MetaNetX MNXR102560

63. Phospholipase A1 (phosphatidylglycerol, n-C12:0) (periplasm) (PLIPA1G120pp)
   H2O + Phosphatidylglycerol (didodecanoyl, n-C12:0) -> 2-Acyl-sn-glycero-3-phosphoglycerol (n-C12:0) + Dodecanoate (n-C12:0) + H+  (periplasm)
   MetaNetX MNXR102981

64. Phospholipase A2 (phosphatidylglycerol, n-C12:0) (periplasm) (PLIPA2G120pp)
   H2O + Phosphatidylglycerol (didodecanoyl, n-C12:0) -> 1-Acyl-sn-glycero-3-phosphoglycerol (n-C12:0) + Dodecanoate (n-C12:0) + H+  (periplasm)
   MetaNetX MNXR103003

65. Lysophospholipase L1 (2-acylglycerophosphoglycerol, n-C12:0) (periplasm) (LPLIPAL1G120pp)
   1-Acyl-sn-glycero-3-phosphoglycerol (n-C12:0) + H2O -> Dodecanoate (n-C12:0) + Glycerophosphoglycerol + H+  (periplasm)
   MetaNetX MNXR101155

66. Phosphatidylglycerol phosphate phosphatase (periplasm, n-C14:0) (PGPP140pp)
   H2O + Phosphatidylglycerophosphate (ditetradecanoyl, n-C14:0) -> Phosphatidylglycerol (ditetradecanoyl, n-C14:0) + Phosphate  (periplasm)
   MetaNetX MNXR102561

67. Cardiolipin synthase (periplasmic, n-C14:0) (CLPNS140pp)
   2 Phosphatidylglycerol (ditetradecanoyl, n-C14:0) <-> Cardiolipin (tetratetradecanoyl, n-C14:0) + Glycerol  (periplasm)
   MetaNetX MNXR96782

68. Cardiolipin hydrolase (periplasm, n-C14:0) (CLPNH140pp)
   Cardiolipin (tetratetradecanoyl, n-C14:0) + H2O -> H+ + 1,2-ditetradecanoyl-sn-glycerol 3-phosphate + Phosphatidylglycerol (ditetradecanoyl, n-C14:0)  (periplasm)
   MetaNetX MNXR96775

69. Phosphatidate phosphatase (periplasmic, n-C14:0) (PAPA140pp)
   H2O + 1,2-ditetradecanoyl-sn-glycerol 3-phosphate -> 1,2-Diacyl-sn-glycerol (ditetradecanoyl, n-C14:0) + Phosphate  (periplasm)
   MetaNetX MNXR102348

70. Phospholipase A1 (phosphatidylglycerol, n-C14:0) (periplasm) (PLIPA1G140pp)
   H2O + Phosphatidylglycerol (ditetradecanoyl, n-C14:0) -> 2-Acyl-sn-glycero-3-phosphoglycerol (n-C14:0) + H+ + Tetradecanoate (n-C14:0)  (periplasm)
   MetaNetX MNXR102982

71. Cardiolipin synthase (periplasmic, n-C18:0) (CLPNS180pp)
   2 Phosphatidylglycerol (dioctadecanoyl, n-C18:0) <-> Cardiolipin (tetraoctadecanoyl, n-C18:0) + Glycerol  (periplasm)
   MetaNetX MNXR96787

72. Cardiolipin hydrolase (periplasm, n-C18:0) (CLPNH180pp)
   Cardiolipin (tetraoctadecanoyl, n-C18:0) + H2O -> H+ + 1,2-dioctadecanoyl-sn-glycerol 3-phosphate + Phosphatidylglycerol (dioctadecanoyl, n-C18:0)  (periplasm)
   MetaNetX MNXR96779

73. Phosphatidate phosphatase (periplasmic, n-C18:0) (PAPA180pp)
   H2O + 1,2-dioctadecanoyl-sn-glycerol 3-phosphate -> 1,2-Diacyl-sn-glycerol (dioctadecanoyl, n-C18:0) + Phosphate  (periplasm)
   MetaNetX MNXR102354

74. Phospholipase A1 (phosphatidylglycerol, n-C18:0) (periplasm) (PLIPA1G180pp)
   H2O + Phosphatidylglycerol (dioctadecanoyl, n-C18:0) -> 2-Acyl-sn-glycero-3-phosphoglycerol (n-C18:0) + H+ + Octadecanoate (n-C18:0)  (periplasm)
   MetaNetX MNXR102986

75. Cardiolipin synthase (periplasmic, n-C18:1) (CLPNS181pp)
   2 Phosphatidylglycerol (dioctadec-11-enoyl, n-C18:1) <-> Cardiolipin (tetraoctadec-11-enoyl, n-C18:1) + Glycerol  (periplasm)
   MetaNetX MNXR96788

76. Cardiolipin hydrolase (periplasm, n-C18:1) (CLPNH181pp)
   Cardiolipin (tetraoctadec-11-enoyl, n-C18:1) + H2O -> H+ + 1,2-dioctadec-11-enoyl-sn-glycerol 3-phosphate + Phosphatidylglycerol (dioctadec-11-enoyl, n-C18:1)  (periplasm)
   MetaNetX MNXR96780

77. Phosphatidate phosphatase (periplasmic, n-C18:1) (PAPA181pp)
   H2O + 1,2-dioctadec-11-enoyl-sn-glycerol 3-phosphate -> 1,2-Diacyl-sn-glycerol (dioctadec-11-enoyl, n-C18:1) + Phosphate  (periplasm)
   MetaNetX MNXR102356

78. Phospholipase A1 (phosphatidylglycerol, n-C18:1) (periplasm) (PLIPA1G181pp)
   H2O + Phosphatidylglycerol (dioctadec-11-enoyl, n-C18:1) -> 2-Acyl-sn-glycero-3-phosphoglycerol (n-C18:1) + H+ + Octadecenoate (n-C18:1)  (periplasm)
   MetaNetX MNXR102987

79. Phosphatidylglycerol phosphate phosphatase (periplasm, n-C14:1) (PGPP141pp)
   H2O + Phosphatidylglycerophosphate (ditetradec-7-enoyl, n-C14:1) -> Phosphatidylglycerol (ditetradec-7-enoyl, n-C14:1) + Phosphate  (periplasm)
   MetaNetX MNXR102562

80. Phospholipase A1 (phosphatidylglycerol, n-C14:1) (periplasm) (PLIPA1G141pp)
   H2O + Phosphatidylglycerol (ditetradec-7-enoyl, n-C14:1) -> 2-Acyl-sn-glycero-3-phosphoglycerol (n-C14:1) + H+ + Tetradecenoate (n-C14:1)  (periplasm)
   MetaNetX MNXR102983

81. Phosphatidylglycerol phosphate phosphatase (periplasm, n-C16:0) (PGPP160pp), EC 3.1.3.27
   H2O + Phosphatidylglycerophosphate (dihexadecanoyl, n-C16:0) -> Phosphatidylglycerol (dihexadecanoyl, n-C16:0) + Phosphate  (periplasm)
   MetaNetX MNXR102563

82. Phospholipase A1 (phosphatidylglycerol, n-C16:0) (periplasm) (PLIPA1G160pp)
   H2O + Phosphatidylglycerol (dihexadecanoyl, n-C16:0) -> 2-Acyl-sn-glycero-3-phosphoglycerol (n-C16:0) + H+ + Hexadecanoate (n-C16:0)  (periplasm)
   MetaNetX MNXR102984

83. Phosphatidylglycerol phosphate phosphatase (periplasm, n-C16:1) (PGPP161pp), EC 3.1.3.27
   H2O + Phosphatidylglycerophosphate (dihexadec-9-enoyl, n-C16:1) -> Phosphatidylglycerol (dihexadec-9-enoyl, n-C16:1) + Phosphate  (periplasm)
   MetaNetX MNXR102565

84. Phospholipase A1 (phosphatidylglycerol, n-C16:1) (periplasm) (PLIPA1G161pp)
   H2O + Phosphatidylglycerol (dihexadec-9-enoyl, n-C16:1) -> 2-Acyl-sn-glycero-3-phosphoglycerol (n-C16:1) + H+ + Hexadecenoate (n-C16:1)  (periplasm)
   MetaNetX MNXR102985

85. Phosphatidylglycerol phosphate phosphatase (periplasm, n-C18:0) (PGPP180pp), EC 3.1.3.27
   H2O + Phosphatidylglycerophosphate (dioctadecanoyl, n-C18:0) -> Phosphatidylglycerol (dioctadecanoyl, n-C18:0) + Phosphate  (periplasm)
   MetaNetX MNXR102566

86. Phosphatidylglycerol phosphate phosphatase (periplasm, n-C18:1) (PGPP181pp), EC 3.1.3.27
   H2O + Phosphatidylglycerophosphate (dioctadec-11-enoyl, n-C18:1) -> Phosphatidylglycerol (dioctadec-11-enoyl, n-C18:1) + Phosphate  (periplasm)
   MetaNetX MNXR102567

87. Phospholipase A1 (phosphatidylethanolamine, n-C12:0) (periplasm) (PLIPA1E120pp)
   H2O + Phosphatidylethanolamine (didodecanoyl, n-C12:0) -> 2-Acyl-sn-glycero-3-phosphoethanolamine (n-C12:0) + Dodecanoate (n-C12:0) + H+  (periplasm)
   MetaNetX MNXR102974

88. Phospholipase A1 (phosphatidylethanolamine, n-C14:0) (periplasm) (PLIPA1E140pp)
   H2O + Phosphatidylethanolamine (ditetradecanoyl, n-C14:0) -> 2-Acyl-sn-glycero-3-phosphoethanolamine (n-C14:0) + H+ + Tetradecanoate (n-C14:0)  (periplasm)
   MetaNetX MNXR102975

89. Phospholipase A1 (phosphatidylethanolamine, n-C14:1) (periplasm) (PLIPA1E141pp)
   H2O + Phosphatidylethanolamine (ditetradec-7-enoyl, n-C14:1) -> 2-Acyl-sn-glycero-3-phosphoethanolamine (n-C14:1) + H+ + Tetradecenoate (n-C14:1)  (periplasm)
   MetaNetX MNXR102976

90. Phospholipase A1 (phosphatidylethanolamine, n-C16:0) (periplasm) (PLIPA1E160pp), EC 3.1.1.32
   H2O + Phosphatidylethanolamine (dihexadecanoyl, n-C16:0) -> 2-Acyl-sn-glycero-3-phosphoethanolamine (n-C16:0) + H+ + Hexadecanoate (n-C16:0)  (periplasm)
   MetaNetX MNXR102977

91. Phospholipase A1 (phosphatidylethanolamine, n-C16:1) (periplasm) (PLIPA1E161pp)
   H2O + Phosphatidylethanolamine (dihexadec-9enoyl, n-C16:1) -> 2-Acyl-sn-glycero-3-phosphoethanolamine (n-C16:1) + H+ + Hexadecenoate (n-C16:1)  (periplasm)
   MetaNetX MNXR102978

92. Phospholipase A1 (phosphatidylethanolamine, n-C18:0) (periplasm) (PLIPA1E180pp), EC 3.1.1.32
   H2O + Phosphatidylethanolamine (dioctadecanoyl, n-C18:0) -> 2-Acyl-sn-glycero-3-phosphoethanolamine (n-C18:0) + H+ + Octadecanoate (n-C18:0)  (periplasm)
   MetaNetX MNXR102979

93. Phospholipase A1 (phosphatidylethanolamine, n-C18:1) (periplasm) (PLIPA1E181pp)
   H2O + Phosphatidylethanolamine (dioctadec-11-enoyl, n-C18:1) -> 2-Acyl-sn-glycero-3-phosphoethanolamine (n-C18:1) + H+ + Octadecenoate (n-C18:1)  (periplasm)
   MetaNetX MNXR102980

94. Phospholipase A2 (phosphatidate, n-C12:0) (periplasm) (PLIPA2A120pp), EC 3.1.1.4
   H2O + 1,2-didodecanoyl-sn-glycerol 3-phosphate -> 1-dodecanoyl-sn-glycerol 3-phosphate + Dodecanoate (n-C12:0) + H+  (periplasm)
   MetaNetX MNXR102989

95. Lysophospholipase L1 (2-acylglycerophosphotidate, n-C12:0) (periplasm) (LPLIPAL1A120pp), EC 3.1.1.5
   1-dodecanoyl-sn-glycerol 3-phosphate + H2O -> Dodecanoate (n-C12:0) + Glycerol 3-phosphate + H+  (periplasm)
   MetaNetX MNXR101141

Genes: k141_18_94, k141_32_17, k141_23_15, k141_2_38, k141_57_53, k141_22_14, k141_25_72, k141_11_16, k141_32_3, k141_70_17